One subsystem of H_sapiens_RECON1 (ankueken/SCC), a genome-scale metabolic model of an organism or community that the file does not name: 9 reactions and 4 genes.

1. 6,7-dihydropteridine reductase, EC 1.5.1.34
   H+ [cytosol] + NADH [cytosol] + 6,7-Dihydrobiopterin [cytosol] + Enzyme_GPR_571 -> Enzyme_GPR_571_complex
   Genes: 5860_AT1

2. DHPR_k1, EC 1.5.1.34
   Enzyme_GPR_571_complex -> H+ [cytosol] + NADH [cytosol] + 6,7-Dihydrobiopterin [cytosol] + Enzyme_GPR_571
   Genes: 5860_AT1

3. 6,7-dihydropteridine reduction
   5-Methyltetrahydrofolate [cytosol] + 6,7-Dihydrobiopterin [cytosol] + Enzyme_GPR_950 -> Enzyme_GPR_950_complex
   Genes: Empty_grRule_224

4. DHPR2_k1
   Enzyme_GPR_950_complex -> 5-Methyltetrahydrofolate [cytosol] + 6,7-Dihydrobiopterin [cytosol] + Enzyme_GPR_950
   Genes: Empty_grRule_224

5. 6,7-dihydropteridine reduction
   Enzyme_GPR_950_complex -> H+ [cytosol] + Tetrahydrobiopterin [cytosol] + 5,10-Methylenetetrahydrofolate [cytosol] + Enzyme_GPR_950
   Genes: Empty_grRule_224

6. 6,7-dihydropteridine reductase, EC 1.5.1.34
   Enzyme_GPR_571_complex -> NAD+ [cytosol] + Tetrahydrobiopterin [cytosol] + Enzyme_GPR_571
   Genes: 5860_AT1

7. Tetrahydrobiopterin-4a-carbinolamine dehydratase
   Thbpt4acam c [cytosol] + Enzyme_GPR_477 -> Enzyme_GPR_477_complex
   Genes: 5092_AT1 or 5092_AT2

8. THBPT4ACAMDASE_k1
   Enzyme_GPR_477_complex -> Thbpt4acam c [cytosol] + Enzyme_GPR_477
   Genes: 5092_AT1 or 5092_AT2

9. Tetrahydrobiopterin-4a-carbinolamine dehydratase
   Enzyme_GPR_477_complex -> H2O [cytosol] + 6,7-Dihydrobiopterin [cytosol] + Enzyme_GPR_477
   Genes: 5092_AT1 or 5092_AT2

Subsystem: Tetrahydrobiopterin